Methionine Metabolism in Aliivibrio fischeri ES114
Subsystem of No description (dengxiao01/model_contorl), a genome-scale metabolic model of Aliivibrio fischeri ES114. It holds 3 reactions and 3 genes.
The model file names no subsystems; reactions are grouped by the subsystem or pathway that their identifiers have in BiGG, VMH, KEGG or MetaCyc, so a group may be only a fragment of its pathway.

reaction | equation | compartment | EC | gene rule | PMID
mnxr188373 | (S)-S-adenosyl-L-methionine + diphosphate + phosphate <-> ATP + L-methionine + H2O | generic compartment 1 | 2.5.1.6 | metK;VF_0439 | -
mnxr145582 | (6S)-5,6,7,8-tetrahydrofolate + L-methionine <-> (6S)-5-methyl-5,6,7,8-tetrahydrofolate + L-homocysteine | generic compartment 1 | 2.1.1.13 | metH;VF_0337 | -
mnxr145603 | tetrahydropteroyltri-L-glutamate + L-methionine <-> L-homocysteine + 5-methyltetrahydropteroyltri-L-glutamate | generic compartment 1 | 2.1.1.14 | metE;VF_1721 | -